# Cardiolipin Biosynthesis CL(a-13:0/i-17:0/i-17:0/i-22:0) (SMP0047082, PW047988)

Organism: Homo sapiens
Category: Disease

## Description
Cardiolipin (CL) is an important component of the inner mitochondrial membrane where it constitutes about 20% of the total lipid composition. It is essential for the optimal function of numerous enzymes that are involved in mitochondrial energy metabolism. (Wikipedia) Cardiolipin biosynthesis occurs mainly in the mitochondria, but there also exists an alternative synthesis route for CDP-diacylglycerol that takes place in the endoplasmic reticulum. This second route may supplement this pathway. All membrane-localized enzymes are coloured dark green in the image. First, dihydroxyacetone phosphate (or glycerone phosphate) from glycolysis is used by the cytosolic enzyme glycerol-3-phosphate dehydrogenase [NAD(+)] to synthesize sn-glycerol 3-phosphate. Second, the mitochondrial outer membrane enzyme glycerol-3-phosphate acyltransferase esterifies an acyl-group to the sn-1 position of sn-glycerol 3-phosphate to form 1-acyl-sn-glycerol 3-phosphate (lysophosphatidic acid or LPA). Third, the enzyme 1-acyl-sn-glycerol-3-phosphate acyltransferase converts LPA into phosphatidic acid (PA or 1,2-diacyl-sn-glycerol 3-phosphate) by esterifying an acyl-group to the sn-2 position of the glycerol backbone. PA is then transferred to the inner mitochondrial membrane to continue cardiolipin synthesis. Fourth, magnesium-dependent phosphatidate cytidylyltransferase catalyzes the conversion of PA into CDP-diacylglycerol. Fifth, CDP-diacylglycerol--glycerol-3-phosphate 3-phosphatidyltransferase synthesizes phosphatidylglycerophosphate (PGP). Sixth, phosphatidylglycerophosphatase and protein-tyrosine phosphatase dephosphorylates PGP to form phosphatidylglycerol (PG). Last, cardiolipin synthase catalyzes the synthesis of cardiolipin by transferring a phosphatidyl group from a second CDP-diacylglycerol to PG. It requires a divalent metal cation cofactor. Newly synthesized cardiolipins undergo remodeling, a process carried out by the enzyme tafazzin. A mutated tafazzin gene disrupts this post-synthetic remodeling and causes Barth syndrome (BTHS), an X-linked human disease (PMID: 16973164). BTHS patients seem to lack acyl specificity and consequently, many potential cardiolipin species can exist (PMID: 16226238).

## Reactions and transport
1. NADH + Dihydroxyacetone phosphate + Hydrogen Ion => NAD + Glycerol 3-phosphate; catalyst: Glycerol-3-phosphate dehydrogenase [NAD(+)], cytoplasmic (GPD1)
2. Anteisotridecanoyl-CoA + Glycerol 3-phosphate => Coenzyme A + LPA(a-13:0/0:0); catalyst: Glycerol-3-phosphate acyltransferase 1, mitochondrial (GPAM)
3. Isoheptadecanoyl-CoA + LPA(a-13:0/0:0) => Coenzyme A + PA(a-13:0/i-17:0); catalyst: 1-acyl-sn-glycerol-3-phosphate acyltransferase epsilon (AGPAT5)
4. Cytidine triphosphate + PA(a-13:0/i-17:0) => CDP-DG(a-13:0/i-17:0) + Pyrophosphate; catalyst: Phosphatidate cytidylyltransferase 2 (CDS2); EC 2.7.7.41
5. CDP-DG(a-13:0/i-17:0) + Glycerol 3-phosphate => Cytidine monophosphate + PGP(a-13:0/i-17:0); catalyst: CDP-diacylglycerol--glycerol-3-phosphate 3-phosphatidyltransferase, mitochondrial (PGS1); EC 2.7.8.5
6. Water + PGP(a-13:0/i-17:0) => Phosphate + PG(a-13:0/i-17:0); catalyst: Phosphatidylglycerophosphatase and protein-tyrosine phosphatase 1 (PTPMT1)
7. CDP-DG(i-17:0/i-22:0) + PG(a-13:0/i-17:0) => Cytidine monophosphate + CL(a-13:0/i-17:0/i-17:0/i-22:0); catalyst: Cardiolipin synthase (CRLS1)

## Linked pathways
Glycolysis via Dihydroxyacetone phosphate

## Proteins
Phosphatidate cytidylyltransferase 2 (CDS2, O95674); Cardiolipin synthase (CRLS1, Q9UJA2); CDP-diacylglycerol--glycerol-3-phosphate 3-phosphatidyltransferase, mitochondrial (PGS1, Q32NB8); Glycerol-3-phosphate acyltransferase 1, mitochondrial (GPAM, Q9HCL2); Glycerol-3-phosphate dehydrogenase [NAD(+)], cytoplasmic (GPD1, P21695); Phosphatidylglycerophosphatase and protein-tyrosine phosphatase 1 (PTPMT1, Q8WUK0); 1-acyl-sn-glycerol-3-phosphate acyltransferase epsilon (AGPAT5, Q9NUQ2)

## Metabolites
Anteisotridecanoyl-CoA; CDP-DG(a-13:0/i-17:0); CDP-DG(i-17:0/i-22:0); CL(a-13:0/i-17:0/i-17:0/i-22:0); Coenzyme A; Cytidine monophosphate; Cytidine triphosphate; Dihydroxyacetone phosphate; Glycerol 3-phosphate; Hydrogen Ion; Isoheptadecanoyl-CoA; LPA(a-13:0/0:0); NAD; NADH; PA(a-13:0/i-17:0); PG(a-13:0/i-17:0); PGP(a-13:0/i-17:0); Phosphate; Pyrophosphate; Water

## References
PMID 16678169, PMID 21173190, PMID 22409430, PMID 18238778, PMID 16460752, PMID 24549054, PMID 7772607, PMID 14702039, PMID 17974005